AGORA2 Enterococcus faecium ATCC 8459: Vitamin A metabolism
Organism: Enterococcus faecium ATCC 8459
4 reactions and 9 genes.

1. Retinol Dehydrogenase (All-Trans) (RDH1), EC 1.1.1.1, 1.1.1.105
   NAD+ + All-trans-Retinol ⇌ H+ + NADH + All-trans-Retinal  (cytosol)
   Genes: E6A31_RS00955 [WP_002294206.1] or I581_RS05130 or I581_RS10990 or WP_002287572.1 or E6A31_RS02965 [WP_002287048.1] or WP_002300139.1

2. Retinol Isomerase (11-Cis) (RETI1), EC 5.2.1.7
   All-trans-Retinol ⇌ 11-cis-retinol  (cytosol)
   Genes: tpiA [WP_002292815.1]

3. Long-Chain-Alcohol O-Fatty-Acyltransferase (HMR_6671), EC 2.3.1.75, 2.3.1.76, 2.3.1.135
   Palmitoyl-CoA (n-C16:0CoA) + 11-cis-retinol ⇌ 11-Cis-Retinyl-Palmitate + CoA  (cytosol)
   Genes: WP_002291445.1 or I581_RS09440

4. Acyl-CoA:retinol O-acyltransferase (RTNLAT)
   Acyl coenzyme A + All-trans-Retinol ⇌ Retinyl Ester + CoA + H+  (cytosol)
   Genes: WP_002291445.1 or I581_RS09440